A KEGG organism pathway
Organism: Kitasatospora sp. CMC57 (Prokaryotes > Bacteria > Actinomycetota > Kitasatospora)
Derived from the reference map by orthology, which does not show that the pathway is active here.
Only part of this genome's gene assignments is listed here.

Reaction sequence 1 (genes listed for only part of it):
Step 1: D-Fructose 6-phosphate <=> D-Mannose 6-phosphate. D-Mannose 6-phosphate <=> D-Fructose 6-phosphate (R00772, EC 5.3.1.8). Catalysed by mannose-6-phosphate isomerase: KCMC57_up05320.
Step 2: D-Mannose 6-phosphate <=> D-Mannose 1-phosphate (R01818, EC 5.4.2.8). Catalysed by phosphomannomutase: KCMC57_up31260.
Step 3: D-Mannose 1-phosphate => GDP-mannose. Reaction R00885.

Further reactions:
  D-Fructose => D-Fructose 6-phosphate. ATP + D-Fructose <=> ADP + D-Fructose 6-phosphate (R00760, EC 2.7.1.4). Catalysed by fructokinase: KCMC57_up38000.
  D-Fructose 6-phosphate => D-Fructose 1,6-bisphosphate. ATP + D-Fructose 6-phosphate <=> ADP + D-Fructose 1,6-bisphosphate (R00756, EC 2.7.1.11). Catalysed by ATP-dependent phosphofructokinase / diphosphate-dependent phosphofructokinase: KCMC57_up56550.
  D-Fructose 1,6-bisphosphate => D-Fructose 6-phosphate. D-Fructose 1,6-bisphosphate + H2O <=> D-Fructose 6-phosphate + Orthophosphate (R00762, EC 3.1.3.11). Catalysed by fructose-1,6-bisphosphatase II: glpX (KCMC57_up26270).
  D-Fructose 6-phosphate <=> D-Fructose 1,6-bisphosphate. Diphosphate + D-Fructose 6-phosphate <=> Orthophosphate + D-Fructose 1,6-bisphosphate (R00764, EC 2.7.1.90). Catalysed by ATP-dependent phosphofructokinase / diphosphate-dependent phosphofructokinase: KCMC57_up56550.
  D-Glyceraldehyde 3-phosphate <=> Glycerone phosphate (R01015, EC 5.3.1.1). Catalysed by triosephosphate isomerase (TIM): tpiA (KCMC57_up19220).
  D-Fructose 1-phosphate => D-Fructose 1,6-bisphosphate. ATP + D-Fructose 1-phosphate <=> ADP + D-Fructose 1,6-bisphosphate (R13203, EC 2.7.1.56). Catalysed by 1-phosphofructokinase: pfkB (KCMC57_up52820).
  alpha-D-Glucose <=> D-Fructose (R00878, EC 5.3.1.5). Catalysed by xylose isomerase: xylA (KCMC57_up24410).
  D-Allose 6-phosphate <=> D-Allulose 6-phosphate (R09030, EC 5.3.1.6). Catalysed by ribose 5-phosphate isomerase B: KCMC57_up44040.
  L-Fucono-1,5-lactone => L-Fuconate. L-Fucono-1,5-lactone + H2O <=> L-Fuconate (R10689, EC 3.1.1.120). Catalysed by L-fucono-1,5-lactonase: KCMC57_up07980.

Name of this pathway: Fructose and mannose metabolism - Kitasatospora sp. CMC57
KEGG pathway kic00051
Class: Metabolism > Carbohydrate metabolism

Modules complete in this genome:
  GDP-Man biosynthesis, Fru-6P => GDP-Man (M01000)
